One subsystem of AGORA2 Yersinia enterocolitica subsp palearctica 556 8265, a genome-scale metabolic model of Yersinia enterocolitica subsp palearctica 556 8265, version 2.01: 3 reactions and 3 genes.

1. NADH:hydroxylamine oxidoreductase
   Water + Nicotinamide adenine dinucleotide + Ammonium <-> 2 proton + Hydroxylamine + Nicotinamide adenine dinucleotide - reduced  (cytosol)
   Genes: YEPF_RS14115 or WP_005162809.1

2. nitric oxide dioxygenase, EC 1.14.12.17
   Nicotinamide adenine dinucleotide - reduced + 2 Nitric oxide + 2 O2 -> proton + Nicotinamide adenine dinucleotide + 2 Nitrate  (cytosol)
   Genes: 940287.3.4057_88.peg

3. nitric oxide dioxygenase, EC 1.14.12.17
   Nicotinamide adenine dinucleotide phosphate - reduced + 2 Nitric oxide + 2 O2 -> proton + Nicotinamide adenine dinucleotide phosphate + 2 Nitrate  (cytosol)
   Genes: 940287.3.4057_88.peg

Genes: YEPF_RS14115, WP_005162809.1, 940287.3.4057_88.peg

Subsystem: Nitrogen metabolism